Secondary transporters in an organism or community that the file does not name
Subsystem of SRR9219888.asm1 (Gibbons-Lab/2021_microbiome_course_data), a genome-scale metabolic model of an organism or community that the file does not name. It holds 7 reactions and 10 genes.
The model file names no subsystems; reactions are grouped by the subsystem or pathway that their identifiers have in BiGG, VMH, KEGG or MetaCyc, so a group may be only a fragment of its pathway.

- Calcium [cytosol] + Sodium [extracellular space] ⇌ Calcium [extracellular space] + Sodium [cytosol]. CAt6, encoded by k141_81_27.
- 2-Dehydro-3-deoxy-D-gluconate [extracellular space] + H+ [extracellular space] → 2-Dehydro-3-deoxy-D-gluconate [cytosol] + H+ [cytosol]. 2-dehydro-3-deoxy-D-gluconate transport via proton symport, reversible, encoded by k141_20_11.
- H+ [extracellular space] + Sodium [extracellular space] → H+ [cytosol] + Sodium [cytosol]. NAt6, encoded by k141_149_9 or k141_27_25.
- H+ [extracellular space] + D-Sorbitol [extracellular space] → H+ [cytosol] + D-Sorbitol [cytosol]. D sorbitol transport in via proton symport, encoded by k141_168_2.
- Uracil [extracellular space] + Xanthine [extracellular space] → Uracil [cytosol] + Xanthine [cytosol]. XANt3, encoded by k141_25_33.
- L-Aspartate [extracellular space] + Sodium [extracellular space] → L-Aspartate [cytosol] + Sodium [cytosol]. Major Facilitator(MFS) TCDB:2.A.18.6.3, encoded by k141_307_12 or k141_42_127 or k141_59_37.
- Sodium [extracellular space] + Phosphate [extracellular space] → Sodium [cytosol] + Phosphate [cytosol]. Major Facilitator(MFS) TCDB:2.A.1.14.6, encoded by k141_103_9.